Pyruvate metabolism in Limosilactobacillus fermentum Lf1
Subsystem of Lactobacillus fermentum Lf1 (Tjmoutinho/Lactobacillus), a genome-scale metabolic model of Limosilactobacillus fermentum Lf1. It holds 6 reactions and 10 genes.
The model file names no subsystems; reactions are grouped by the subsystem or pathway that their identifiers have in BiGG, VMH, KEGG or MetaCyc, so a group may be only a fragment of its pathway.

reaction | equation | compartment | EC | gene rule | PMID
(R)-Lactate:ferricytochrome-c 2-oxidoreductase | 2 Cytochrome c3+ + D-Lactate ⇌ Pyruvate + 2 H+ + 2 Cytochrome c2+ | cytosol | 1.1.2.4 | 1318629_._3_._peg_._1010 or 1318629_._3_._peg_._1682 or 1318629_._3_._peg_._32 or 1318629_._3_._peg_._608 | -
(R)-Lactate:NAD+ oxidoreductase | NAD + D-Lactate ⇌ NADH + Pyruvate + H+ | cytosol | 1.1.1.28 | (1318629_._3_._peg_._1010 or 1318629_._3_._peg_._1682 or 1318629_._3_._peg_._32 or 1318629_._3_._peg_._608) or (1318629_._3_._peg_._1010 or 1318629_._3_._peg_._1682 or 1318629_._3_._peg_._32 or 1318629_._3_._peg_._608) | -
(S)-Lactate:ferricytochrome-c 2-oxidoreductase | 2 Cytochrome c3+ + L-Lactate ⇌ Pyruvate + 2 H+ + 2 Cytochrome c2+ | cytosol | 1.1.2.3 | 1318629_._3_._peg_._346 or 1318629_._3_._peg_._565 or 1318629_._3_._peg_._731 | -
oxaloacetate carboxy-lyase (pyruvate-forming) | Oxaloacetate + H+ → CO2 + Pyruvate | cytosol | 1.1.1.38, 1.1.1.40, 4.1.1.112 | 1318629_._3_._peg_._1097 | -
diphosphate:acetate phosphotransferase | PPi + Acetate ⇌ Phosphate + Acetylphosphate | cytosol | 2.7.2.12 | 1318629_._3_._peg_._295 | -
(S)-lactate acetaldehyde-lyase (formate-forming) | L-Lactate ⇌ Formate + Acetaldehyde | cytosol | 4.1.2.36 | 1318629_._3_._peg_._1649 | -